AGORA2 Streptococcus agalactiae FSL S3 026: Valine, leucine, and isoleucine metabolism
Organism: Streptococcus agalactiae FSL S3 026
11 reactions and 5 genes.

reaction | equation | compartment | EC | gene rule | PMID
acetolactate synthase | proton + 2 Pyruvate → (S)-2-Acetolactate + Carbon dioxide | cytosol | 2.2.1.6 | alsS [WP_000140344.1] | -
pyruvatethiamin diphosphate acetaldehydetransferase | proton + Pyruvate + Thiamine diphosphate → Carbon dioxide + Hydroxy ethyl Thiamin diphosphate | cytosol | 2.2.1.6 | SAG0012_RS0104325 or alsS [WP_000140344.1] | -
3 hydroxyisobutyrate dehydrogenase | 3-hydroxy-2-methylpropanoate + Nicotinamide adenine dinucleotide → 2-methyl-3-oxopropanoate + proton + Nicotinamide adenine dinucleotide - reduced | cytosol | 1.1.1.31 | SAG0012_RS0108580 | -
Isoleucine Transaminase | 2-Oxoglutarate + L-isoleucine ⇌ 3-methyl-2-oxopentanoate + L-glutamate | cytosol | 2.6.1.42 | 876138.3.1312_18.peg | -
2-oxoisovalerate dehydrogenase (acylating; 3-methyl-2-oxopentanoate) | 3-methyl-2-oxopentanoate + Coenzyme A + Nicotinamide adenine dinucleotide → 2-methylbutanoyl-CoA(4-) + Carbon dioxide + Nicotinamide adenine dinucleotide - reduced | cytosol | 1.2.1.25 | - | -
Leucine Transaminase | 2-Oxoglutarate + L-leucine ⇌ 4-methyl-2-oxopentanoate + L-glutamate | cytosol | 2.6.1.42, 2.6.1.6, 2.6.1.67 | 876138.3.1312_18.peg | -
2-oxoisovalerate dehydrogenase (acylating; 4-methyl-2-oxopentaoate) | 4-methyl-2-oxopentanoate + Coenzyme A + Nicotinamide adenine dinucleotide ⇌ Carbon dioxide + Isovaleryl-CoA + Nicotinamide adenine dinucleotide - reduced | cytosol | 1.2.1.25 | - | -
Valine Transaminase | 2-Oxoglutarate + L-valine ⇌ 3-methyl-2-oxobutanoate + L-glutamate | cytosol | 2.6.1.42, 2.6.1.6 | 876138.3.1312_18.peg | -
ketol-acid reductoisomerase (2-Acetolactate) | (S)-2-Aceto-2-hydroxybutanoate + proton + Nicotinamide adenine dinucleotide phosphate - reduced ⇌ (R)-2,3-Dihydroxy-3-methylpentanoate + Nicotinamide adenine dinucleotide phosphate | cytosol | 1.1.1.86 | - | -
Dihydroxy-acid dehydratase (2,3-dihydroxy-3-methylpentanoate) | (R)-2,3-Dihydroxy-3-methylpentanoate → 3-methyl-2-oxopentanoate + Water | cytosol | 4.2.1.9 | - | -
(2R,3S)-2-methylmalyl-CoA hydro-lyase (2-methylfumaryl-CoA-forming) | L-erythro-3-Methylmalyl-CoA ⇌ Water + proton + Mesaconyl-CoA | cytosol | - | WP_000667361.1 | -

Genes: alsS, SAG0012_RS0104325, SAG0012_RS0108580, 876138.3.1312_18.peg, WP_000667361.1